Psychrobacter_sp_A36_bc80_testmultiplegenomes (TheMEMOLab/SalmonMicrobialGenomeAtlas_SMGA): Methane metabolism
Organism: an organism or community that the file does not name
5 reactions and 14 genes.
The model file names no subsystems; reactions are grouped by the subsystem or pathway that their identifiers have in BiGG, VMH, KEGG or MetaCyc, so a group may be only a fragment of its pathway.

reaction | equation | compartment | EC | gene rule | PMID
R_rxn00549: D Fructose 1 6 bisphosphate 1 phosphohydrolase | H2O + D-Fructose 1,6-bisphosphate → Phosphate + D-Fructose 6-phosphate | cytosol | 3.1.3.11 | Psychrobacter_sp._A36_bc80__testmultiplegenomes.RAST.CDS.3729 | -
R_rxn00786: D fructose 1 6 bisphosphate D glyceraldehyde 3 phosphate lyase glycerone phosphate forming | D-Fructose 1,6-bisphosphate ⇌ Dihydroxyacetone phosphate + Glyceraldehyde 3-phosphate | cytosol | 4.1.2.13 | (Psychrobacter_sp._A36_bc80__testmultiplegenomes.RAST.CDS.3313 or Psychrobacter_sp._A36_bc80__testmultiplegenomes.RAST.CDS.3315 or Psychrobacter_sp._A36_bc80__testmultiplegenomes.RAST.CDS.3314) or (Psychrobacter_sp._A36_bc80__testmultiplegenomes.RAST.CDS.554 or Psychrobacter_sp._A36_bc80__testmultiplegenomes.RAST.CDS.556 or Psychrobacter_sp._A36_bc80__testmultiplegenomes.RAST.CDS.555) | -
R_rxn00377: S Formylglutathione hydrolase | H2O + S-Formylglutathione ⇌ H+ + Reduced glutathione + Formate | cytosol | 3.1.2.12 | Psychrobacter_sp._A36_bc80__testmultiplegenomes.RAST.CDS.892 or Psychrobacter_sp._A36_bc80__testmultiplegenomes.RAST.CDS.1540 | -
R_rxn04791: S hydroxymethylglutathione synthase | Reduced glutathione + Formaldehyde ⇌ Hydroxymethylglutathione | cytosol | 4.4.1.22 | unknown gene | -
R_rxn04792: S hydroxymethylglutathione dehydrogenase | NAD+ + Hydroxymethylglutathione ⇌ H+ + NADH + S-Formylglutathione | cytosol | 1.-.-.-, 1.1.1.284 | Psychrobacter_sp._A36_bc80__testmultiplegenomes.RAST.CDS.891 or Psychrobacter_sp._A36_bc80__testmultiplegenomes.RAST.CDS.1620 or Psychrobacter_sp._A36_bc80__testmultiplegenomes.RAST.CDS.1619 or Psychrobacter_sp._A36_bc80__testmultiplegenomes.RAST.CDS.890 or Psychrobacter_sp._A36_bc80__testmultiplegenomes.RAST.CDS.1618 | -